Pseudomonas_fluorescens_SBW25_SEED_model (auz107/DS_Lab): Glycerophospholipid metabolism
Organism: Pseudomonas fluorescens
6 reactions and 6 genes.
The model file names no subsystems; reactions are grouped by the subsystem or pathway that their identifiers have in BiGG, VMH, KEGG or MetaCyc, so a group may be only a fragment of its pathway.

1. sn-Glycero-3-phosphoethanolamine glycerophosphohydrolase, EC 3.1.4.2
   H2O + Glycerophosphoethanolamine => Aminoethanol + Glycerol-3-phosphate  (cytosol_0)
   Genes: kb|g.392.peg.971 or kb|g.392.peg.4276

2. sn-Glycerol-3-phosphate:(acceptor) 2-oxidoreductase, EC 1.1.99.5
   FAD + Glycerol-3-phosphate <=> FADH2 + Glycerone-phosphate  (cytosol_0)
   Genes: kb|g.392.peg.548

3. sn-Glycerol-3-phosphate:NADP+ 2-oxidoreductase, EC 1.1.1.261
   NADP + Glycerol-3-phosphate <=> H+ + Glycerone-phosphate + NADPH  (cytosol_0)
   Genes: kb|g.392.peg.1267

4. sn-Glycerol-3-phosphate:NAD+ 2-oxidoreductase, EC 1.1.1.8
   Glycerol-3-phosphate + NAD <=> H+ + NADH + Glycerone-phosphate  (cytosol_0)
   Genes: kb|g.392.peg.1267

5. Ethanolamine ammonia-lyase, EC 4.3.1.7
   Aminoethanol => NH3 + Acetaldehyde  (cytosol_0)
   Genes: kb|g.392.peg.5107 or kb|g.392.peg.5979

6. sn-Glycero-3-phosphocholine glycerophosphohydrolase, EC 3.1.4.2
   Glycerophosphocholine + H2O => Glycerol-3-phosphate + Choline  (cytosol_0)
   Genes: kb|g.392.peg.971 or kb|g.392.peg.4276